One subsystem of GCA_002959915.1 (dienerlab/2026_strain_course), a genome-scale metabolic model of an organism or community that the file does not name: 3 reactions and 2 genes.

1. ATP:acetate phosphotransferase, EC 2.7.2.1
   ATP + Acetate <-> ADP + Acetylphosphate  (cytosol)
   Genes: PPDE01000008_1_647

2. ATP:propanoate phosphotransferase, EC 2.7.2.15, 2.7.2.1
   ATP + Propionate <-> ADP + Propionyl phosphate  (cytosol)
   Genes: PPDE01000008_1_647

3. 5,10-Methenyltetrahydrofolate 5-hydrolase(decyclizing), EC 3.5.4.9
   H2O + 5-10-Methenyltetrahydrofolate <-> H+ + 10-Formyltetrahydrofolate  (cytosol)
   Genes: PPDE01000003_1_175

Subsystem: purine nucleobases degradation I (anaerobic)